# Cardiolipin Biosynthesis CL(a-13:0/i-20:0/i-13:0/i-12:0) (SMP0047966, PW048872)

Organism: Homo sapiens
Category: Disease

## Summary
Cardiolipin (CL) is an important component of the inner mitochondrial membrane where it constitutes about 20% of the total lipid composition. It is essential for the optimal function of numerous enzymes that are involved in mitochondrial energy metabolism. (Wikipedia) Cardiolipin biosynthesis occurs mainly in the mitochondria, but there also exists an alternative synthesis route for CDP-diacylglycerol that takes place in the endoplasmic reticulum. This second route may supplement this pathway. All membrane-localized enzymes are coloured dark green in the image. First, dihydroxyacetone phosphate (or glycerone phosphate) from glycolysis is used by the cytosolic enzyme glycerol-3-phosphate dehydrogenase [NAD(+)] to synthesize sn-glycerol 3-phosphate. Second, the mitochondrial outer membrane enzyme glycerol-3-phosphate acyltransferase esterifies an acyl-group to the sn-1 position of sn-glycerol 3-phosphate to form 1-acyl-sn-glycerol 3-phosphate (lysophosphatidic acid or LPA). Third, the enzyme 1-acyl-sn-glycerol-3-phosphate acyltransferase converts LPA into phosphatidic acid (PA or 1,2-diacyl-sn-glycerol 3-phosphate) by esterifying an acyl-group to the sn-2 position of the glycerol backbone. PA is then transferred to the inner mitochondrial membrane to continue cardiolipin synthesis. Fourth, magnesium-dependent phosphatidate cytidylyltransferase catalyzes the conversion of PA into CDP-diacylglycerol. Fifth, CDP-diacylglycerol--glycerol-3-phosphate 3-phosphatidyltransferase synthesizes phosphatidylglycerophosphate (PGP). Sixth, phosphatidylglycerophosphatase and protein-tyrosine phosphatase dephosphorylates PGP to form phosphatidylglycerol (PG). Last, cardiolipin synthase catalyzes the synthesis of cardiolipin by transferring a phosphatidyl group from a second CDP-diacylglycerol to PG. It requires a divalent metal cation cofactor. Newly synthesized cardiolipins undergo remodeling, a process carried out by the enzyme tafazzin. A mutated tafazzin gene disrupts this post-synthetic remodeling and causes Barth syndrome (BTHS), an X-linked human disease (PMID: 16973164). BTHS patients seem to lack acyl specificity and consequently, many potential cardiolipin species can exist (PMID: 16226238).

## Reactions and transport
1. NADH + Dihydroxyacetone phosphate + Hydrogen Ion => NAD + Glycerol 3-phosphate; catalyst: Glycerol-3-phosphate dehydrogenase [NAD(+)], cytoplasmic (GPD1)
2. Anteisotridecanoyl-CoA + Glycerol 3-phosphate => Coenzyme A + LPA(a-13:0/0:0); catalyst: Glycerol-3-phosphate acyltransferase 1, mitochondrial (GPAM)
3. LPA(a-13:0/0:0) + Isoeicosanoyl-CoA => Coenzyme A + PA(a-13:0/i-20:0); catalyst: 1-acyl-sn-glycerol-3-phosphate acyltransferase epsilon (AGPAT5)
4. Cytidine triphosphate + PA(a-13:0/i-20:0) => CDP-DG(a-13:0/i-20:0) + Pyrophosphate; catalyst: Phosphatidate cytidylyltransferase 2 (CDS2); EC 2.7.7.41
5. CDP-DG(a-13:0/i-20:0) + Glycerol 3-phosphate => Cytidine monophosphate + PGP(a-13:0/i-20:0); catalyst: CDP-diacylglycerol--glycerol-3-phosphate 3-phosphatidyltransferase, mitochondrial (PGS1); EC 2.7.8.5
6. Water + PGP(a-13:0/i-20:0) => PG(a-13:0/i-20:0) + Phosphate; catalyst: Phosphatidylglycerophosphatase and protein-tyrosine phosphatase 1 (PTPMT1)
7. CDP-DG(i-13:0/i-12:0) + PG(a-13:0/i-20:0) => Cytidine monophosphate + CL(a-13:0/i-20:0/i-13:0/i-12:0); catalyst: Cardiolipin synthase (CRLS1)

## Linked pathways
Glycolysis via Dihydroxyacetone phosphate

## Proteins
Phosphatidate cytidylyltransferase 2 (CDS2, O95674); Cardiolipin synthase (CRLS1, Q9UJA2); CDP-diacylglycerol--glycerol-3-phosphate 3-phosphatidyltransferase, mitochondrial (PGS1, Q32NB8); Glycerol-3-phosphate acyltransferase 1, mitochondrial (GPAM, Q9HCL2); Glycerol-3-phosphate dehydrogenase [NAD(+)], cytoplasmic (GPD1, P21695); Phosphatidylglycerophosphatase and protein-tyrosine phosphatase 1 (PTPMT1, Q8WUK0); 1-acyl-sn-glycerol-3-phosphate acyltransferase epsilon (AGPAT5, Q9NUQ2)

## Metabolites
Anteisotridecanoyl-CoA; CDP-DG(a-13:0/i-20:0); CDP-DG(i-13:0/i-12:0); CL(a-13:0/i-20:0/i-13:0/i-12:0); Coenzyme A; Cytidine monophosphate; Cytidine triphosphate; Dihydroxyacetone phosphate; Glycerol 3-phosphate; Hydrogen Ion; Isoeicosanoyl-CoA; LPA(a-13:0/0:0); NAD; NADH; PA(a-13:0/i-20:0); PG(a-13:0/i-20:0); PGP(a-13:0/i-20:0); Phosphate; Pyrophosphate; Water

## References
PMID 16678169, PMID 21173190, PMID 22409430, PMID 18238778, PMID 16460752, PMID 24549054, PMID 7772607, PMID 14702039, PMID 17974005